Organism: Bos taurus
Category: Metabolite Pathway / Metabolic
Propagated by homology from SMP0022888

## Description
A triglyceride (TG, triacylglycerol, TAG, or triacylglyceride) is an ester derived from glycerol and three fatty acids. Triglycerides are the main constituents of body fat in humans and other animals, as well as vegetable fat. They are also present in the blood to enable the bidirectional transference of adipose fat and blood glucose from the liver, and are a major component of human skin oils. (Wikipedia) De novo biosynthesis of triglycerides is also known as the phosphatidic acid pathway, and it is mainly associated with the liver and adipose tissue. All membrane-localized enzymes are coloured dark green in the image. First, dihydroxyacetone phosphate (or glycerone phosphate) from glycolysis is used by the cytosolic enzyme glycerol-3-phosphate dehydrogenase [NAD(+)] to synthesize sn-glycerol 3-phosphate. Second, the mitochondrial outer membrane enzyme glycerol-3-phosphate acyltransferase esterifies an acyl-group to the sn-1 position of sn-glycerol 3-phosphate to form 1-acyl-sn-glycerol 3-phosphate (lysophosphatidic acid or LPA). The next three steps are localized to the endoplasmic reticulum membrane. The enzyme 1-acyl-sn-glycerol-3-phosphate acyltransferase converts LPA into phosphatidic acid (1,2-diacyl-sn-glycerol 3-phosphate) by esterifying an acyl-group to the sn-2 position of the glycerol backbone. Next, magnesium-dependent phosphatidate phosphatase catalyzes the conversion of phosphatidic acid into diacylglycerol. Last, the enzyme diacylglycerol O-acyltransferase synthesizes triacylglycerol from diacylglycerol and a fatty acyl-CoA.

## Reactions among these elements
1. Dihydroxyacetone phosphate + NADH => Glycerol 3-phosphate + NAD; catalyst: Glycerol-3-phosphate dehydrogenase [NAD(+)], cytoplasmic (GPD1)
2. Gondoyl-CoA + Glycerol 3-phosphate => Coenzyme A + LysoPA(20:1(11Z)/0:0); catalyst: Glycerol-3-phosphate acyltransferase (GNPAT)
3. LysoPA(20:1(11Z)/0:0) + Osbondoyl-CoA => Coenzyme A + PA(20:1(11Z)/22:5(4Z,7Z,10Z,13Z,16Z)); catalyst: 1-Acyl-sn-glycerol-3-phosphate acyltransferase (AGPAT1)
4. PA(20:1(11Z)/22:5(4Z,7Z,10Z,13Z,16Z)) + Water => DG(20:1(11Z)/22:5(4Z,7Z,10Z,13Z,16Z)/0:0) + Phosphate; catalyst: Phosphatidate phosphatase
5. DG(20:1(11Z)/22:5(4Z,7Z,10Z,13Z,16Z)/0:0) + Arachidonyl-CoA => TG(20:1(11Z)/22:5(4Z,7Z,10Z,13Z,16Z)/20:4(5Z,8Z,11Z,14Z)) + Coenzyme A; catalyst: Diacylglycerol O-acyltransferase

## Proteins
Glycerol-3-phosphate dehydrogenase [NAD(+)], cytoplasmic (GPD1, Q5EA88)

## Metabolites
Arachidonyl-CoA; Coenzyme A; DG(20:1(11Z)/22:5(4Z,7Z,10Z,13Z,16Z)/0:0); Dihydroxyacetone phosphate; Glycerol 3-phosphate; Gondoyl-CoA; Hydrogen Ion; LysoPA(20:1(11Z)/0:0); NAD; NADH; Osbondoyl-CoA; PA(20:1(11Z)/22:5(4Z,7Z,10Z,13Z,16Z)); Phosphate; TG(20:1(11Z)/22:5(4Z,7Z,10Z,13Z,16Z)/20:4(5Z,8Z,11Z,14Z)); Water

## References
PMID 16305752, PMID 16276094, PMID 11860120, PMID 19393038, PMID 11827942, PMID 12077321

Pathway: De Novo Triacylglycerol Biosynthesis TG(20:1(11Z)/22:5(4Z,7Z,10Z,13Z,16Z)/20:4(5Z,8Z,11Z,14Z)) (SMP0155518)